A KEGG organism pathway
Organism: Cellulomonas sp. PSBB021 (Prokaryotes > Bacteria > Actinomycetota > Cellulomonas)
The steps and any description are KEGG's general ones. This genome's genes are matched to them by orthology.

Reaction sequence 1:
1. Pyruvate + Thiamin diphosphate => 2-(alpha-Hydroxyethyl)thiamine diphosphate. Pyruvate + Thiamin diphosphate <=> 2-(alpha-Hydroxyethyl)thiamine diphosphate + CO2 (R00014, EC 1.2.4.1). Catalysed by pyruvate dehydrogenase E1 component: CBP52_06475.
2. 2-(alpha-Hydroxyethyl)thiamine diphosphate + Enzyme N6-(lipoyl)lysine <=> [Dihydrolipoyllysine-residue acetyltransferase] S-acetyldihydrolipoyllysine + Thiamin diphosphate (R03270, EC 1.2.4.1). Catalysed by pyruvate dehydrogenase E1 component: CBP52_06475.
3. [Dihydrolipoyllysine-residue acetyltransferase] S-acetyldihydrolipoyllysine <=> Acetyl-CoA + Enzyme N6-(dihydrolipoyl)lysine. Acetyl-CoA + Enzyme N6-(dihydrolipoyl)lysine <=> CoA + [Dihydrolipoyllysine-residue acetyltransferase] S-acetyldihydrolipoyllysine (R02569, EC 2.3.1.12). Catalysed by pyruvate dehydrogenase E2 component (dihydrolipoyllysine-residue acetyltransferase): CBP52_06220.
- Alternative to steps 1-3: Pyruvate => Acetyl-CoA. Pyruvate + CoA + NAD+ <=> Acetyl-CoA + CO2 + NADH + H+ (R00209, EC 1.2.1.104). Catalysed by pyruvate dehydrogenase E1 component: CBP52_06475; dihydrolipoyl dehydrogenase: CBP52_06215; pyruvate dehydrogenase E2 component (dihydrolipoyllysine-residue acetyltransferase): CBP52_06220.
4. Enzyme N6-(dihydrolipoyl)lysine <=> Enzyme N6-(lipoyl)lysine. Enzyme N6-(dihydrolipoyl)lysine + NAD+ <=> Enzyme N6-(lipoyl)lysine + NADH + H+ (R07618, EC 1.8.1.4). Catalysed by dihydrolipoyl dehydrogenase: CBP52_06215.

Reaction sequence 2:
1. Acetyl-CoA <=> Acetyl phosphate. Acetyl-CoA + Orthophosphate <=> CoA + Acetyl phosphate (R00230, EC 2.3.1.8). Catalysed by phosphate acetyltransferase: CBP52_09030.
2. Acetyl phosphate <=> Acetate. ATP + Acetate <=> ADP + Acetyl phosphate (R00315, EC 2.7.2.1). Catalysed by acetate kinase: CBP52_09035.

Reaction sequence 3:
1. Phosphoenolpyruvate + CO2 => Oxaloacetate. Orthophosphate + Oxaloacetate <=> H2O + Phosphoenolpyruvate + CO2 (R00345, EC 4.1.1.31). Catalysed by phosphoenolpyruvate carboxylase: CBP52_07110.
2. Oxaloacetate <=> (S)-Malate. (S)-Malate + NAD+ <=> Oxaloacetate + NADH + H+ (R00342, EC 1.1.1.37). Catalysed by malate dehydrogenase: CBP52_04065, CBP52_08835.

Further reactions:
- Pyruvate <=> Phosphoenolpyruvate. ATP + Pyruvate + Orthophosphate <=> AMP + Phosphoenolpyruvate + Diphosphate (R00206, EC 2.7.9.1). Catalysed by pyruvate, orthophosphate dikinase: CBP52_06905.
- Phosphoenolpyruvate => Pyruvate. ATP + Pyruvate <=> ADP + Phosphoenolpyruvate (R00200, EC 2.7.1.40). Catalysed by pyruvate kinase: CBP52_04275.
- Acetyl-CoA + Formate <=> Pyruvate. Acetyl-CoA + Formate <=> CoA + Pyruvate (R00212, EC 2.3.1.54). Catalysed by formate C-acetyltransferase: CBP52_05715.
- Acetate <=> Acetyl adenylate. ATP + Acetate <=> Diphosphate + Acetyl adenylate (R00316, EC 6.2.1.1). Catalysed by acetyl-CoA synthetase: CBP52_10305.
- Acetyl adenylate <=> Acetyl-CoA. Acetyl adenylate + CoA <=> AMP + Acetyl-CoA (R00236, EC 6.2.1.1). Catalysed by acetyl-CoA synthetase: CBP52_10305.
- Acetyl-CoA => Acetoacetyl-CoA. 2 Acetyl-CoA <=> CoA + Acetoacetyl-CoA (R00238, EC 2.3.1.9). Catalysed by acetyl-CoA C-acetyltransferase: CBP52_10795.
- Acetyl-CoA => (S)-Malate. (S)-Malate + CoA <=> Acetyl-CoA + H2O + Glyoxylate (R00472, EC 2.3.3.9). Catalysed by malate synthase: CBP52_17250.
- (S)-Malate <=> Pyruvate. (S)-Malate + NAD+ <=> Pyruvate + CO2 + NADH + H+ (R00214, EC 1.1.1.38). Catalysed by malate dehydrogenase (oxaloacetate-decarboxylating): CBP52_10285.
- Pyruvate => Acetate. Pyruvate + Ubiquinone + H2O <=> Acetate + Ubiquinol + CO2 (R03145, EC 1.2.5.1). Catalysed by pyruvate dehydrogenase (quinone): CBP52_01815.
- Acetyl-CoA => Malonyl-CoA. ATP + Acetyl-CoA + HCO3- <=> ADP + Orthophosphate + Malonyl-CoA (R00742, EC 6.4.1.2). Catalysed by acetyl-CoA/propionyl-CoA/long-chain acyl-CoA carboxylase, biotin carboxylase, biotin carboxyl carrier protein: CBP52_00580.
- Acetyl-CoA => alpha-Isopropylmalate. alpha-Isopropylmalate + CoA <=> Acetyl-CoA + 3-Methyl-2-oxobutanoic acid + H2O (R01213, EC 2.3.3.13). Catalysed by 2-isopropylmalate synthase: CBP52_01335, CBP52_06825.
- Phosphoenolpyruvate => Pyruvate. Nucleoside triphosphate + Pyruvate <=> NDP + Phosphoenolpyruvate (R02320, EC 2.7.1.40). Catalysed by pyruvate kinase: CBP52_04275.
- (S)-Malate <=> Fumarate. (S)-Malate <=> Fumarate + H2O (R01082, EC 4.2.1.2). Catalysed by fumarate hydratase, class II: aspA (CBP52_00155).
- (S)-Malate <=> Oxaloacetate. (S)-Malate + FAD <=> Oxaloacetate + FADH2 (R01257, EC 1.1.5.4). Catalysed by malate dehydrogenase (quinone): CBP52_04780.
- (S)-Lactate <=> Pyruvate. (S)-Lactate + NAD+ <=> Pyruvate + NADH + H+ (R00703, EC 1.1.1.27). Catalysed by L-lactate dehydrogenase: CBP52_16280, CBP52_03200.
- Acetaldehyde <=> Acetyl-CoA. Acetaldehyde + CoA + NAD+ <=> Acetyl-CoA + NADH + H+ (R00228, EC 1.2.1.10). Catalysed by acetaldehyde dehydrogenase / alcohol dehydrogenase: CBP52_00710.
- Ethanol <=> Acetaldehyde. Ethanol + NAD+ <=> Acetaldehyde + NADH + H+ (R00754, EC 1.1.1.1). Catalysed by acetaldehyde dehydrogenase / alcohol dehydrogenase: CBP52_00710.
- (R)-S-Lactoylglutathione => (R)-Lactate. (R)-S-Lactoylglutathione + H2O <=> Glutathione + (R)-Lactate (R01736, EC 3.1.2.6). Catalysed by hydroxyacylglutathione hydrolase: CBP52_05215.

This pathway is Pyruvate metabolism - Cellulomonas sp. PSBB021.
KEGG pathway cez00620
Class: Metabolism > Carbohydrate metabolism

Modules complete in this genome:
- Phosphate acetyltransferase-acetate kinase pathway, acetyl-CoA => acetate (M00579)
- CAM (Crassulacean acid metabolism), dark (M00168)
- Pyruvate oxidation, pyruvate => acetyl-CoA (M00307)
